D-Arginine and D-ornithine metabolism in an organism or community that the file does not name
Subsystem of 1496.6002.PATRIC.KEGGprot.bhi (csbl/cdifficile_diet_interactions), a genome-scale metabolic model of an organism or community that the file does not name. It holds 4 reactions and 4 genes.
The model file names no subsystems; reactions are grouped by the subsystem or pathway that their identifiers have in BiGG, VMH, KEGG or MetaCyc, so a group may be only a fragment of its pathway.
Gene identifiers with a prefix, such as cdf:CD630_04480, appear to be sequence matches in KEGG and can belong to other species.

reaction | equation | compartment | EC | gene rule | PMID
Ornithine Racemase | Ornithine <=> D-Ornithine | cytosol | 5.1.1.10, 5.1.1.12, 5.1.1.9 | cdf:CD630_04480 | -
D-Ornithine 4,5-aminomutase | D-Ornithine <=> 2,4-Diaminopentanoate | cytosol | 5.4.3.5 | cdf:CD630_04460 or cdf:CD630_04450 | -
D-Threo-2,4-Diaminopentanoate:Nadp+ Oxidoreductase(Deaminating) | 2,4-Diaminopentanoate + H2O + NADP <=> 2-Amino-4-oxopentanoate + NADPH + NH3 + H+ | cytosol | 1.4.1.12 | cdf:CD630_04420 | -
D-threo-2,4-diaminopentanoate:NAD+ oxidoreductase (deaminating) | H2O + NAD + 2,4-Diaminopentanoate <=> NADH + NH3 + H+ + 2-Amino-4-oxopentanoate | cytosol | 1.4.1.12 | cdf:CD630_04420 | -